Vitamin B6 metabolism - Bacillus anthracis CDC 684
KEGG pathway bah00750
Organism: Bacillus anthracis CDC 684 (Prokaryotes > Bacteria > Bacilli > Bacillus)
Derived from the reference map by orthology, which does not show that the pathway is active here.
Class: Metabolism > Metabolism of cofactors and vitamins

## Reactions
* 2-Oxo-3-hydroxy-4-phosphobutanoate <=> O-Phospho-4-hydroxy-L-threonine. O-Phospho-4-hydroxy-L-threonine + 2-Oxoglutarate <=> 2-Oxo-3-hydroxy-4-phosphobutanoate + L-Glutamate (R05085, EC 2.6.1.52). Catalysed by phosphoserine aminotransferase: serC (BAMEG_1304).
* D-Ribose 5-phosphate + D-Glyceraldehyde 3-phosphate + L-Glutamine => Pyridoxal phosphate. D-Ribose 5-phosphate + D-Glyceraldehyde 3-phosphate + L-Glutamine <=> Pyridoxal phosphate + L-Glutamate + 3 H2O + Orthophosphate (R10089, EC 4.3.3.6). Catalysed by pyridoxal 5'-phosphate synthase pdxS subunit: BAMEG_0016; pyridoxal 5'-phosphate synthase pdxT subunit: BAMEG_0017.
* O-Phospho-4-hydroxy-L-threonine => 4-Hydroxy-L-threonine. O-Phospho-4-hydroxy-L-threonine + H2O <=> 4-Hydroxy-L-threonine + Orthophosphate (R05086, EC 4.2.3.1). Catalysed by threonine synthase: thrC (BAMEG_2622).
* Pyridoxal => Pyridoxal phosphate. ATP + Pyridoxal <=> ADP + Pyridoxal phosphate (R00174, EC 2.7.1.35). Catalysed by pyridoxine kinase: thiD2 (BAMEG_5709).
* Pyridoxine => Pyridoxine phosphate. ATP + Pyridoxine <=> ADP + Pyridoxine phosphate (R01909, EC 2.7.1.35). Catalysed by pyridoxine kinase: thiD2.
* Pyridoxamine => Pyridoxamine phosphate. ATP + Pyridoxamine <=> ADP + Pyridoxamine phosphate (R02493, EC 2.7.1.35). Catalysed by pyridoxine kinase: thiD2.

## Modules complete in this genome
* Pyridoxal phosphate biosynthesis, R5P + glyceraldehyde-3P + glutamine => pyridoxal-P (M00916)
